L-lysine degradation I in an organism or community that the file does not name
Subsystem of output (mishakula-group/BioEMMA_article), a genome-scale metabolic model of an organism or community that the file does not name. It holds 8 reactions and 20 genes.

reaction | equation | compartment | EC | gene rule | PMID
rxn00322_c0: L-lysine carboxy-lyase (cadaverine-forming) | H+ + L-Lysine => CO2 + Cadaverine | cytosol | 4.1.1.18 | BJKHBEAE_01677 or BJKHBEAE_01805 or BJKHBEAE_01820 or BJKHBEAE_02423 or BJKHBEAE_03728 | -
rxn00653_c0: 3-aminopropanal:NAD+ oxidoreductase | 2 H+ + NADH + beta-Alanine <=> H2O + NAD + 3-Aminopropanal | cytosol | 1.2.1.19 | BJKHBEAE_00715 or BJKHBEAE_01515 or BJKHBEAE_02900 or BJKHBEAE_02964 or BJKHBEAE_03328 or BJKHBEAE_03393 or BJKHBEAE_03969 or BJKHBEAE_04001 or BJKHBEAE_04169 | -
rxn00856_c0: putrescine:2-oxoglutarate aminotransferase | 2-Oxoglutarate + Putrescine => L-Glutamate + 4-Aminobutanal | cytosol | 2.6.1.82 | BJKHBEAE_00240 or BJKHBEAE_01881 | -
rxn01631_c0: 5-Aminopentanoate:2-oxoglutarate aminotransferase | 2-Oxoglutarate + 5-Aminopentanoate <=> L-Glutamate + 5-Oxopentanoate | cytosol | 2.6.1.48 | BJKHBEAE_00240 or BJKHBEAE_00716 or BJKHBEAE_01881 or BJKHBEAE_02747 or BJKHBEAE_02898 | -
rxn01729_c0: glutarate-semialdehyde:NAD+ oxidoreductase | H2O + NAD + 5-Oxopentanoate <=> 2 H+ + NADH + Glutarate | cytosol | 1.2.1.20 | BJKHBEAE_00242 or BJKHBEAE_00715 or BJKHBEAE_02900 or BJKHBEAE_02964 or BJKHBEAE_03328 or BJKHBEAE_03393 or BJKHBEAE_03969 or BJKHBEAE_04001 or BJKHBEAE_04169 | -
rxn01851_c0: 4-aminobutanal:NAD+ 1-oxidoreductase | H2O + NAD + 4-Aminobutanal => 2 H+ + NADH + GABA | cytosol | 1.2.1.19 | BJKHBEAE_00715 or BJKHBEAE_01515 or BJKHBEAE_02900 or BJKHBEAE_02964 or BJKHBEAE_03328 or BJKHBEAE_03393 or BJKHBEAE_03969 or BJKHBEAE_04001 or BJKHBEAE_04169 | -
rxn05118_c0: rxn05118 | 4-Aminobutanal <=> H2O + 1-Pyrroline | cytosol | 2.6.1.82 | BJKHBEAE_00240 or BJKHBEAE_01881 | -
rxn13788_c0: 1-pyrroline dehydrogenase | 2 H2O + NAD + 1-Pyrroline => 2 H+ + NADH + GABA | cytosol | 1.2.1.19 | BJKHBEAE_00715 or BJKHBEAE_02900 or BJKHBEAE_02964 or BJKHBEAE_03328 or BJKHBEAE_03393 or BJKHBEAE_03969 or BJKHBEAE_04001 or BJKHBEAE_04169 | -